Listeria_monocytogenes_SLCC_2378 (opencobra/cobratoolbox): Inositol phosphate metabolism
Organism: Listeria monocytogenes
9 reactions and 6 genes.

- H2O + 1D-myo-inositol 1-phosphate(2-) => myo-inositol + phosphate in the cytosol. Myo-Inositol 1-Phosphatase (EC 3.1.3.25), encoded by 879088.6.peg.1088.
- myo-inositol + NAD+ => 2-Inosose + H+ + NADH in the cytosol. inositol 2 dehydrogenase (EC 1.1.1.18), encoded by 879088.6.peg.2190.
- 2-Inosose => D-2,3-Diketo 4-deoxy-epi-inositol + H2O in the cytosol. 2-Inosose dehydratase (EC 4.2.1.44), encoded by 879088.6.peg.2193.
- D-2,3-Diketo 4-deoxy-epi-inositol + H2O => 2-deoxy-5-keto-D-gluconic acid + H+ in the cytosol. D-2,3-Diketo 4-deoxy-epi-inositol dehydratase (EC 3.7.1), encoded by 879088.6.peg.401.
- 5-Deoxy glucuronic acid <=> 2-deoxy-5-keto-D-gluconic acid in the cytosol. 5-deoxy-glucuronate isomerase (EC 5.3.1.-), encoded by 879088.6.peg.399.
- ATP + 2-deoxy-5-keto-D-gluconic acid => ADP + 6-phosphonato-5-dehydro-2-deoxy-D-gluconate(3-) + H+ in the cytosol. 2-Deoxy-5-Keto-D-gluconate kinase (EC 2.7.1.92), encoded by 879088.6.peg.399 and 879088.6.peg.400.
- D-2,3-Diketo 4-deoxy-epi-inositol + H2O => 5-Deoxy glucuronic acid + H+ in the cytosol. D-2,3-Dikety 4-deoxy-epi-inisitol dehydratase, encoded by 879088.6.peg.401.
- H2O + 1D-myo-inositol 3-phosphate(2-) => myo-inositol + phosphate in the cytosol. Myo-Inositol 3-Phosphatase (EC 3.1.3.25), encoded by 879088.6.peg.1088.
- H2O + 1D-myo-inositol 4-phosphate(2-) => myo-inositol + phosphate in the cytosol. Myo-Inositol 4-Phosphatase (EC 3.1.3.25), encoded by 879088.6.peg.1088.